One subsystem of eciML1515-basic (HanhanXioyoge/ECOMAP), a genome-scale metabolic model of Escherichia coli str. K-12 substr. MG1655: 6 reactions and 6 genes.
The model file names no subsystems; reactions are grouped by the subsystem or pathway that their identifiers have in BiGG, VMH, KEGG or MetaCyc, so a group may be only a fragment of its pathway.

1. DsbA protein reoxidation reaction (aerobic)
   Periplasmic protein disulfide isomerase I (reduced) [periplasm] + Ubiquinone-8 [cytosol] + 1.31508 prot_pool [cytosol] -> Periplasmic protein disulfide isomerase I (oxidized) [periplasm] + Ubiquinol-8 [cytosol]
   Genes: dsbB [b1185] and dsbA [b3860]

2. DsbA protein reoxidation reaction (anaerobic)
   Periplasmic protein disulfide isomerase I (reduced) [periplasm] + Menaquinone 8 [cytosol] + 1.96726 prot_pool [cytosol] -> Periplasmic protein disulfide isomerase I (oxidized) [periplasm] + Menaquinol 8 [cytosol]
   Genes: dsbB [b1185] and dsbA [b3860]

3. DsbC:glutathione thiotransferase
   Protein disulfide isomerase II (oxidized) [periplasm] + 2 Reduced glutathione [periplasm] + 0.246405 prot_pool [cytosol] -> Protein disulfide isomerase II (reduced) [periplasm] + Oxidized glutathione [periplasm]
   Genes: dsbC [b2893]

4. DsbG:glutathione thiotransferase
   Periplasmic disulfide isomerase/thiol-disulphide oxidase (oxidized) [periplasm] + 2 Reduced glutathione [periplasm] + 0.207133 prot_pool [cytosol] -> Periplasmic disulfide isomerase/thiol-disulphide oxidase (reduced) [periplasm] + Oxidized glutathione [periplasm]
   Genes: dsbG [b0604]

5. Phosphonate hydrogenase (periplasm)
   H2O [periplasm] + Phosphonate [periplasm] + 0.0363308 prot_pool [cytosol] -> Hydrogen [periplasm] + Phosphate [periplasm]
   Genes: phoA [b0383]

6. Superoxide dismutase, EC 1.15.1.1
   2 H+ [periplasm] + 2 Superoxide anion [periplasm] + 4.91139e-05 prot_pool [cytosol] -> Hydrogen peroxide [periplasm] + O2 [periplasm]
   Genes: sodC [b1646]

Subsystem: Transport